glycogen biosynthesis I (from ADP-D-Glucose) in an organism or community that the file does not name
Subsystem of C_beijerinckii_791 (DriesClose/Validation-PaRMMoSaHN), a genome-scale metabolic model of an organism or community that the file does not name. It holds 10 reactions and 5 genes.

- ATP + Glucose-1-phosphate ⇌ PPi + ADPglucose in the cytosol. ATP:alpha-D-glucose-1-phosphate adenylyltransferase (EC 2.7.7.27), encoded by HFBJIN_25090. KEGG R00948; MetaNetX MNXR100243.
- ADPglucose + glycogen(n-1) → ADP + Glycogen in the cytosol. glycogen synthase (ADPGlc) (EC 2.4.1.21), encoded by HFBJIN_25105.
- Amylose ⇌ Glycogen in the cytosol. 1,4-alpha-glucan branching enzyme (EC 2.4.1.18), encoded by HFBJIN_25110.
- Glucose-1-phosphate ⇌ D-glucose-6-phosphate in the cytosol. alpha-D-Glucose 1-phosphate 1,6-phosphomutase (EC 5.4.2.2, 2.7.5.1), encoded by HFBJIN_05355. KEGG R08639; MetaNetX MNXR102548.
- Ribose 1-phosphate ⇌ ribose-5-phosphate in the cytosol. D-Ribose 1,5-phosphomutase (EC 5.4.2.7, 2.7.5.6), encoded by HFBJIN_05355 or HFBJIN_16230. MetaNetX MNXR106810.
- alpha-D-Hexose 1-phosphate ⇌ alpha-D-Hexose 6-phosphate in the cytosol. alpha-D-Hexose 1-phosphate 1,6-phosphomutase (EC 5.4.2.2, 2.7.5.1), encoded by HFBJIN_05355. KEGG R03319; MetaNetX MNXR108091.
- branching glycogen → Glycogen in the cytosol. 1,4-alpha-glucan branching enzyme (glycogen -> bglycogen) (EC 2.4.1.18), encoded by HFBJIN_25110.
- Glucose-1-phosphate ⇌ beta-D-Glucose 6-phosphate in the cytosol. alpha-D-glucose 1,6-phosphomutase (EC 5.4.2.2, 2.7.5.1), encoded by HFBJIN_05355.
- Ribose 1-phosphate ⇌ alpha-D-Ribose 5-phosphate in the cytosol. D-Ribose 1,5-phosphomutase (EC 5.4.2.7, 2.7.5.6), encoded by HFBJIN_05355 or HFBJIN_16230.
- H2O + 4 ATP + 4 Glucose-1-phosphate → 4 PPi + 4 ADP + glycogen(n-1) in the cytosol. rxn90051_c0 (EC 2.4.1.21), encoded by HFBJIN_25105.

Genes: HFBJIN_25090, HFBJIN_05355, HFBJIN_16230, HFBJIN_25110, HFBJIN_25105